filtered-Reactions.tbl (DriesClose/Validation-PaRMMoSaHN): gamma-hexachlorocyclohexane degradation
Organism: an organism or community that the file does not name
3 reactions and 1 gene.

1. 3-oxoadipate:NAD+ oxidoreductase, EC 1.3.1.32
   H+ + NADH + Maleylacetate => NAD + 3-Oxoadipate  (cytosol)
   Genes: OCPOBL_13455

2. 3-oxoadipate:NADP+ oxidoreductase, EC 1.3.1.32
   H+ + NADPH + Maleylacetate => NADP + 3-Oxoadipate  (cytosol)
   Genes: OCPOBL_13455

3. maleylacetate reductase, EC 1.3.1.32
   H+ + NADH + 5-Methylmaleylacetate => NAD + 2-Methyl-3-oxoadipate  (cytosol)
   Genes: OCPOBL_13455